A KEGG organism pathway
Organism: Cryobacterium arcticum (Prokaryotes > Bacteria > Actinomycetota > Cryobacterium) (part 4 of 7)
Derived from the reference map by orthology, which does not show that the pathway is active here.

Reaction sequence 57
Step 5: 2-Dehydro-3-deoxy-6-phospho-D-gluconate <=> Pyruvate + D-Glyceraldehyde 3-phosphate. 2-Dehydro-3-deoxy-6-phospho-D-gluconate <=> D-Glyceraldehyde 3-phosphate + Pyruvate (R05605, EC 4.1.2.14). Catalysed by 2-dehydro-3-deoxyphosphogluconate aldolase / (4S)-4-hydroxy-2-oxoglutarate aldolase: PA27867_3079.

Reaction sequence 58 (genes listed for only part of it)
Step 1: Acetyl-CoA <=> Malonyl-CoA. ATP + Acetyl-CoA + HCO3- <=> ADP + Orthophosphate + Malonyl-CoA (R00742, EC 6.4.1.2). Catalysed by acetyl-CoA/propionyl-CoA/long-chain acyl-CoA carboxylase, biotin carboxylase, biotin carboxyl carrier protein: PA27867_0606, PA27867_3552.
Step 2: Malonyl-CoA <=> Malonyl-[acyl-carrier protein]. Malonyl-CoA + Acyl-carrier protein <=> CoA + Malonyl-[acyl-carrier protein] (R01626, EC 2.3.1.39). Catalysed by [acyl-carrier-protein] S-malonyltransferase: PA27867_1674.
Step 3: From the substrate of step 1: Acetyl-CoA <=> Acetyl-[acyl-carrier protein]. Reaction R01624. No gene is listed for this step.
Step 4: Acetyl-[acyl-carrier protein] + Malonyl-[acyl-carrier protein] <=> Acetoacetyl-[acp]. Acetyl-[acyl-carrier protein] + Malonyl-[acyl-carrier protein] <=> Acetoacetyl-[acp] + CO2 + Acyl-carrier protein (R04355, EC 2.3.1.179). Catalysed by 3-oxoacyl-[acyl-carrier-protein] synthase II: PA27867_0937, PA27867_1671.
* Alternative to steps 3-4: Acetyl-CoA + Malonyl-[acyl-carrier protein] <=> Acetoacetyl-[acp]. Acetyl-CoA + Malonyl-[acyl-carrier protein] <=> Acetoacetyl-[acp] + CoA + CO2 (R10707, EC 2.3.1.180). Catalysed by 3-oxoacyl-[acyl-carrier-protein] synthase III: PA27867_1673.

Reaction sequence 59 (genes listed for only part of it)
Step 1: GTP <=> (8S)-3',8-Cyclo-7,8-dihydroguanosine 5'-triphosphate. GTP + S-Adenosyl-L-methionine + Reduced acceptor <=> (8S)-3',8-Cyclo-7,8-dihydroguanosine 5'-triphosphate + 5'-Deoxyadenosine + L-Methionine + Acceptor (R09394, EC 4.1.99.22). Catalysed by GTP 3',8-cyclase: PA27867_2173, PA27867_3308.
Step 2: (8S)-3',8-Cyclo-7,8-dihydroguanosine 5'-triphosphate <=> Precursor Z. (8S)-3',8-Cyclo-7,8-dihydroguanosine 5'-triphosphate + H2O <=> Precursor Z + Diphosphate (R11372, EC 4.6.1.17). Catalysed by cyclic pyranopterin monophosphate synthase: PA27867_1481.
Step 3: Precursor Z <=> Molybdopterin. Precursor Z + 2 Thiocarboxy-[sulfur-carrier protein] <=> Molybdopterin + 2 Sulfur-carrier protein (R09395, EC 2.8.1.12). Catalysed by molybdopterin synthase catalytic subunit: PA27867_1479.
Step 4: Molybdopterin <=> Adenylated molybdopterin. Reaction R09726. No gene is listed for this step.
Step 5: Adenylated molybdopterin <=> Molybdoenzyme molybdenum cofactor. Adenylated molybdopterin + Molybdate <=> Molybdoenzyme molybdenum cofactor + AMP + H2O (R09735, EC 2.10.1.1). Catalysed by molybdopterin molybdotransferase: PA27867_1094, PA27867_1482.

Reaction sequence 60
Step 1: L-Ornithine <=> L-Glutamate 5-semialdehyde. L-Ornithine + 2-Oxoglutarate <=> L-Glutamate 5-semialdehyde + L-Glutamate (R00667, EC 2.6.1.13). Catalysed by ornithine--oxo-acid transaminase: PA27867_0160.
Step 2: L-Glutamate 5-semialdehyde <=> (S)-1-Pyrroline-5-carboxylate. L-Glutamate 5-semialdehyde <=> (S)-1-Pyrroline-5-carboxylate + H2O (R03314). Non-enzymatic.
Step 3: (S)-1-Pyrroline-5-carboxylate <=> L-Proline. L-Proline + NAD+ <=> (S)-1-Pyrroline-5-carboxylate + NADH + H+ (R01248, EC 1.5.1.2). Catalysed by pyrroline-5-carboxylate reductase: PA27867_0224. Alternatively: Reaction R01251 (PA27867_0224), as in step 4 of reaction sequence 37.
Step 4: L-Proline <=> (S)-1-Pyrroline-5-carboxylate. Reaction R01253 (PA27867_0150, PA27867_0247), as in step 1 of reaction sequence 42.

Reaction sequence 61 (genes listed for only part of it)
Step 1: AMP <=> IMP. Reaction R00181. No gene is listed for this step.
Step 2: IMP <=> Inosine. IMP + H2O <=> Inosine + Orthophosphate (R01126, EC 3.1.3.5). Catalysed by 5'-nucleotidase: PA27867_3259.
Step 3: From the substrate of step 1: AMP <=> Adenosine. AMP + H2O <=> Adenosine + Orthophosphate (R00183, EC 3.1.3.5). Catalysed by 5'-nucleotidase: PA27867_3259.
Step 4: Adenosine <=> Inosine. Adenosine + H2O <=> Inosine + Ammonia (R01560, EC 3.5.4.4). Catalysed by adenosine deaminase: PA27867_0600.
Step 5: Inosine <=> Hypoxanthine. Inosine + Orthophosphate <=> Hypoxanthine + alpha-D-Ribose 1-phosphate (R01863, EC 2.4.2.1). Catalysed by purine-nucleoside phosphorylase: PA27867_0604.
Step 6: Hypoxanthine <=> Xanthine. Reaction R01768 or R01769. No gene is listed for this step.
Step 7: Xanthine <=> Urate. Reaction R02103 or R02107. No gene is listed for this step.

Reaction sequence 62
Step 1: Chorismate <=> Prephenate (R01715, EC 5.4.99.5). Catalysed by chorismate mutase: PA27867_3240.
Step 2: Prephenate <=> Phenylpyruvate. Prephenate <=> Phenylpyruvate + H2O + CO2 (R01373, EC 4.2.1.51). Catalysed by prephenate dehydratase: PA27867_0189.
Step 3: Phenylpyruvate <=> L-Phenylalanine. L-Phenylalanine + 2-Oxoglutarate <=> Phenylpyruvate + L-Glutamate (R00694, EC 2.6.1.1, 2.6.1.9). Catalysed by aspartate aminotransferase: PA27867_0298; histidinol-phosphate aminotransferase: PA27867_1160, PA27867_3795.

Reaction sequence 63
Step 1: Chorismate <=> Prephenate. Reaction R01715 (PA27867_3240), as in step 1 of reaction sequence 62.
Step 2: Prephenate <=> 3-(4-Hydroxyphenyl)pyruvate. Prephenate + NAD+ <=> 3-(4-Hydroxyphenyl)pyruvate + CO2 + NADH + H+ (R01728, EC 1.3.1.12). Catalysed by prephenate dehydrogenase: PA27867_1205.
Step 3: 3-(4-Hydroxyphenyl)pyruvate <=> L-Tyrosine. L-Tyrosine + 2-Oxoglutarate <=> 3-(4-Hydroxyphenyl)pyruvate + L-Glutamate (R00734, EC 2.6.1.1, 2.6.1.9). Catalysed by aspartate aminotransferase: PA27867_0298; histidinol-phosphate aminotransferase: PA27867_1160, PA27867_3795.

Reaction sequence 64 (genes listed for only part of it)
Step 1: Tetrahydrofolate <=> 5,10-Methylenetetrahydrofolate. 5,10-Methylenetetrahydrofolate + Glycine + H2O <=> Tetrahydrofolate + L-Serine (R00945, EC 2.1.2.1). Catalysed by glycine hydroxymethyltransferase: PA27867_2850.
Step 2: 5,10-Methylenetetrahydrofolate <=> 5,10-Methenyltetrahydrofolate. 5,10-Methylenetetrahydrofolate + NADP+ <=> 5,10-Methenyltetrahydrofolate + NADPH (R01220, EC 1.5.1.5). Catalysed by methylenetetrahydrofolate dehydrogenase (NADP+) / methenyltetrahydrofolate cyclohydrolase: PA27867_2849.
Step 3: 5,10-Methenyltetrahydrofolate <=> 10-Formyltetrahydrofolate. 5,10-Methenyltetrahydrofolate + H2O <=> 10-Formyltetrahydrofolate + H+ (R01655, EC 3.5.4.9). Catalysed by methylenetetrahydrofolate dehydrogenase (NADP+) / methenyltetrahydrofolate cyclohydrolase: PA27867_2849.
Step 4: 10-Formyltetrahydrofolate <=> Tetrahydrofolate. Reaction R00943. No gene is listed for this step.

Reaction sequence 65 (genes listed for only part of it)
Step 1: L-Histidine <=> Urocanate. L-Histidine <=> Urocanate + Ammonia (R01168, EC 4.3.1.3). Catalysed by histidine ammonia-lyase: PA27867_0059.
Step 2: Urocanate <=> 4-Imidazolone-5-propanoate. 4-Imidazolone-5-propanoate <=> Urocanate + H2O (R02914, EC 4.2.1.49). Catalysed by urocanate hydratase: PA27867_0058.
Step 3: 4-Imidazolone-5-propanoate <=> N-Formimino-L-glutamate. 4-Imidazolone-5-propanoate + H2O <=> N-Formimino-L-glutamate (R02288, EC 3.5.2.7). Catalysed by imidazolonepropionase: PA27867_0055.
Step 4: N-Formimino-L-glutamate <=> N-Formyl-L-glutamate. Reaction R02286. No gene is listed for this step.
Step 5: N-Formyl-L-glutamate <=> L-Glutamate. Reaction R00525. No gene is listed for this step.

Reaction sequence 66 (genes listed for only part of it)
Step 1: Nitrate <=> Nitrite. Reaction R00798 (PA27867_1090, PA27867_2182, PA27867_2181, PA27867_1089, PA27867_2179), as in step 1 of reaction sequence 38.
Step 2: Nitrite <=> Nitric oxide. Nitric oxide + H2O + Ferricytochrome c <=> Nitrite + Ferrocytochrome c + H+ (R00783, EC 1.7.2.1). Catalysed by nitrite reductase (NO-forming): PA27867_2168. Alternatively: Nitric oxide + H2O + Oxidized azurin <=> Nitrite + Reduced azurin + H+ (R00785, EC 1.7.2.1). Catalysed by nitrite reductase (NO-forming): PA27867_2168.
Step 3: Nitric oxide <=> Nitrous oxide. Reaction R00294. No gene is listed for this step.
Step 4: Nitrous oxide <=> Nitrogen. Reaction R02804. No gene is listed for this step.

Reaction sequence 67 (genes listed for only part of it)
Step 1: Pyruvate <=> (R)-2-Methylmalate. Reaction R07399. No gene is listed for this step.
Step 2: (R)-2-Methylmalate <=> 2-Methylmaleate. (R)-2-Methylmalate <=> 2-Methylmaleate + H2O (R03896, EC 4.2.1.35). Catalysed by 3-isopropylmalate/(R)-2-methylmalate dehydratase large subunit: PA27867_2143; 3-isopropylmalate/(R)-2-methylmalate dehydratase small subunit: PA27867_2142.
Step 3: 2-Methylmaleate <=> D-erythro-3-Methylmalate. 2-Methylmaleate + H2O <=> D-erythro-3-Methylmalate (R03898, EC 4.2.1.35). Catalysed by 3-isopropylmalate/(R)-2-methylmalate dehydratase large subunit: PA27867_2143; 3-isopropylmalate/(R)-2-methylmalate dehydratase small subunit: PA27867_2142.
Step 4: D-erythro-3-Methylmalate <=> 2-Oxobutanoate. 2-Oxobutanoate + CO2 + NADH + H+ <=> D-erythro-3-Methylmalate + NAD+ (R00994, EC 1.1.1.85). Catalysed by 3-isopropylmalate dehydrogenase: PA27867_2241.

Reaction sequence 68 (genes listed for only part of it)
Step 1: L-Methionine <=> S-Adenosyl-L-methionine. Orthophosphate + Diphosphate + S-Adenosyl-L-methionine <=> ATP + L-Methionine + H2O (R00177, EC 2.5.1.6). Catalysed by S-adenosylmethionine synthetase: PA27867_1842.
Step 2: S-Adenosyl-L-methionine <=> S-Adenosyl-L-homocysteine. Reaction R10404. No gene is listed for this step.
Step 3: S-Adenosyl-L-homocysteine <=> S-Ribosyl-L-homocysteine. S-Adenosyl-L-homocysteine + H2O <=> S-Ribosyl-L-homocysteine + Adenine (R00194, EC 3.2.2.9). Catalysed by adenosylhomocysteine nucleosidase: PA27867_0029.
Step 4: S-Ribosyl-L-homocysteine <=> L-Homocysteine. S-Ribosyl-L-homocysteine <=> (S)-4,5-Dihydroxypentane-2,3-dione + L-Homocysteine (R01291, EC 4.4.1.21). Catalysed by S-ribosylhomocysteine lyase: PA27867_0028.
Step 5: L-Homocysteine <=> L-Cystathionine. Reaction R10305. No gene is listed for this step.
Step 6: L-Cystathionine <=> L-Cysteine. Reaction R01001. No gene is listed for this step.

Reaction sequence 69 (genes listed for only part of it)
Step 1: Betaine <=> N,N-Dimethylglycine. Reaction R13016. No gene is listed for this step.
Step 2: N,N-Dimethylglycine <=> Sarcosine. Reaction R01564 or R01565 or R13028. No gene is listed for this step.
Step 3: Sarcosine <=> Glycine. Sarcosine + H2O + Oxygen <=> Glycine + Formaldehyde + Hydrogen peroxide (R00610, EC 1.5.3.1). Catalysed by sarcosine oxidase: PA27867_0749.
Step 4: Glycine <=> L-Serine. Reaction R00945 (PA27867_2850), as in step 1 of reaction sequence 64.
Step 5: L-Serine <=> Pyruvate. L-Serine <=> Pyruvate + Ammonia (R00220, EC 4.3.1.17, 4.3.1.19). Catalysed by L-serine dehydratase: PA27867_2406; threonine dehydratase: PA27867_2341.

Reaction sequence 70 (genes listed for only part of it)
Step 1: GMP <=> Guanosine. GMP + H2O <=> Guanosine + Orthophosphate (R01227, EC 3.1.3.5). Catalysed by 5'-nucleotidase: PA27867_3259.
Step 2: Guanosine <=> Guanine. Guanosine + Orthophosphate <=> Guanine + alpha-D-Ribose 1-phosphate (R02147, EC 2.4.2.1). Catalysed by purine-nucleoside phosphorylase: PA27867_0604.
Step 3: Guanine <=> Xanthine. Guanine + H2O <=> Xanthine + Ammonia (R01676, EC 3.5.4.3). Catalysed by guanine deaminase: PA27867_1467.
Step 4: Xanthine <=> Urate. Reaction R02103 or R02107. No gene is listed for this step.

Reaction sequence 71
Step 1: Starch <=> D-Glucose 1-phosphate. Starch + Orthophosphate <=> Amylose + D-Glucose 1-phosphate (R02111, EC 2.4.1.1). Catalysed by glycogen phosphorylase: PA27867_2038; glycogen debranching enzyme: PA27867_2035.
Step 2: D-Glucose 1-phosphate <=> D-Glucose 6-phosphate (R08639, EC 5.4.2.2). Catalysed by phosphoglucomutase: PA27867_0188.

Further reactions
* Acetoacetyl-[acp] <=> (3R)-3-Hydroxybutanoyl-[acyl-carrier protein]. (3R)-3-Hydroxybutanoyl-[acyl-carrier protein] + NADP+ <=> Acetoacetyl-[acp] + NADPH + H+ (R04533, EC 1.1.1.100). Catalysed by 3-oxoacyl-[acyl-carrier protein] reductase: PA27867_1788, PA27867_3106, PA27867_3441.
* Butyryl-[acp] + Malonyl-[acyl-carrier protein] <=> 3-Oxohexanoyl-[acp]. Butyryl-[acp] + Malonyl-[acyl-carrier protein] <=> 3-Oxohexanoyl-[acp] + CO2 + Acyl-carrier protein (R04952, EC 2.3.1.179). Catalysed by 3-oxoacyl-[acyl-carrier-protein] synthase II: PA27867_0937, PA27867_1671.
* 3-Oxohexanoyl-[acp] <=> (3R)-3-Hydroxyhexanoyl-[acyl-carrier protein]. (3R)-3-Hydroxyhexanoyl-[acyl-carrier protein] + NADP+ <=> 3-Oxohexanoyl-[acp] + NADPH + H+ (R04953, EC 1.1.1.100). Catalysed by 3-oxoacyl-[acyl-carrier protein] reductase: PA27867_1788, PA27867_3106, PA27867_3441.
* Hexanoyl-[acp] + Malonyl-[acyl-carrier protein] <=> 3-Oxooctanoyl-[acp]. Hexanoyl-[acp] + Malonyl-[acyl-carrier protein] <=> 3-Oxooctanoyl-[acp] + CO2 + Acyl-carrier protein (R04957, EC 2.3.1.179). Catalysed by 3-oxoacyl-[acyl-carrier-protein] synthase II: PA27867_0937, PA27867_1671.
* 3-Oxooctanoyl-[acp] <=> (3R)-3-Hydroxyoctanoyl-[acyl-carrier protein]. (3R)-3-Hydroxyoctanoyl-[acyl-carrier protein] + NADP+ <=> 3-Oxooctanoyl-[acp] + NADPH + H+ (R04536, EC 1.1.1.100). Catalysed by 3-oxoacyl-[acyl-carrier protein] reductase: PA27867_1788, PA27867_3106, PA27867_3441.
* Octanoyl-[acp] + Malonyl-[acyl-carrier protein] <=> 3-Oxodecanoyl-[acp]. Octanoyl-[acp] + Malonyl-[acyl-carrier protein] <=> 3-Oxodecanoyl-[acp] + CO2 + Acyl-carrier protein (R04960, EC 2.3.1.179). Catalysed by 3-oxoacyl-[acyl-carrier-protein] synthase II: PA27867_0937, PA27867_1671.
* 3-Oxodecanoyl-[acp] <=> (3R)-3-Hydroxydecanoyl-[acyl-carrier protein]. (3R)-3-Hydroxydecanoyl-[acyl-carrier protein] + NADP+ <=> 3-Oxodecanoyl-[acp] + NADPH (R04534, EC 1.1.1.100). Catalysed by 3-oxoacyl-[acyl-carrier protein] reductase: PA27867_1788, PA27867_3106, PA27867_3441.
* Decanoyl-[acp] + Malonyl-[acyl-carrier protein] <=> 3-Oxododecanoyl-[acp]. Decanoyl-[acp] + Malonyl-[acyl-carrier protein] <=> 3-Oxododecanoyl-[acp] + CO2 + Acyl-carrier protein (R04963, EC 2.3.1.179). Catalysed by 3-oxoacyl-[acyl-carrier-protein] synthase II: PA27867_0937, PA27867_1671.
* 3-Oxododecanoyl-[acp] <=> (3R)-3-Hydroxydodecanoyl-[acyl-carrier protein]. (3R)-3-Hydroxydodecanoyl-[acyl-carrier protein] + NADP+ <=> 3-Oxododecanoyl-[acp] + NADPH + H+ (R04964, EC 1.1.1.100). Catalysed by 3-oxoacyl-[acyl-carrier protein] reductase: PA27867_1788, PA27867_3106, PA27867_3441.
* Dodecanoyl-[acyl-carrier protein] + Malonyl-[acyl-carrier protein] <=> 3-Oxotetradecanoyl-[acp]. Dodecanoyl-[acyl-carrier protein] + Malonyl-[acyl-carrier protein] <=> 3-Oxotetradecanoyl-[acp] + CO2 + Acyl-carrier protein (R04726, EC 2.3.1.179). Catalysed by 3-oxoacyl-[acyl-carrier-protein] synthase II: PA27867_0937, PA27867_1671.
* 3-Oxotetradecanoyl-[acp] <=> (3R)-3-Hydroxytetradecanoyl-[acyl-carrier protein]. (3R)-3-Hydroxytetradecanoyl-[acyl-carrier protein] + NADP+ <=> 3-Oxotetradecanoyl-[acp] + NADPH + H+ (R04566, EC 1.1.1.100). Catalysed by 3-oxoacyl-[acyl-carrier protein] reductase: PA27867_1788, PA27867_3106, PA27867_3441.
* Tetradecanoyl-[acp] + Malonyl-[acyl-carrier protein] <=> 3-Oxohexadecanoyl-[acp]. Tetradecanoyl-[acp] + Malonyl-[acyl-carrier protein] <=> 3-Oxohexadecanoyl-[acp] + CO2 + Acyl-carrier protein (R04968, EC 2.3.1.179). Catalysed by 3-oxoacyl-[acyl-carrier-protein] synthase II: PA27867_0937, PA27867_1671.
* 3-Oxohexadecanoyl-[acp] <=> (3R)-3-Hydroxypalmitoyl-[acyl-carrier protein]. (3R)-3-Hydroxypalmitoyl-[acyl-carrier protein] + NADP+ <=> 3-Oxohexadecanoyl-[acp] + NADPH + H+ (R04543, EC 1.1.1.100). Catalysed by 3-oxoacyl-[acyl-carrier protein] reductase: PA27867_1788, PA27867_3106, PA27867_3441.
* Propenoyl-CoA <=> Propanoyl-CoA. Propanoyl-CoA + NADP+ <=> Propenoyl-CoA + NADPH + H+ (R00919, EC 1.3.1.-). Catalysed by acrylyl-CoA reductase (NADPH): PA27867_0134.
* Propanoyl-CoA <=> (S)-Methylmalonyl-CoA. ATP + Propanoyl-CoA + HCO3- <=> ADP + Orthophosphate + (S)-Methylmalonyl-CoA (R01859, EC 6.4.1.3). Catalysed by acetyl-CoA/propionyl-CoA/long-chain acyl-CoA carboxylase, biotin carboxylase, biotin carboxyl carrier protein: PA27867_0606, PA27867_3552; propionyl-CoA/long-chain acyl-CoA carboxylase carboxyl transferase subunit: PA27867_0613.
* Catechol <=> 2-Hydroxymuconate semialdehyde. Catechol + Oxygen <=> 2-Hydroxymuconate semialdehyde (R00816, EC 1.13.11.2). Catalysed by catechol 2,3-dioxygenase: PA27867_3221, PA27867_3465.
* Acetaldehyde <=> Acetyl-CoA. Acetaldehyde + CoA + NAD+ <=> Acetyl-CoA + NADH + H+ (R00228, EC 1.2.1.10). Catalysed by acetaldehyde dehydrogenase / alcohol dehydrogenase: PA27867_0904.
* 4-Methylcatechol <=> 2-Hydroxy-5-methyl-cis,cis-muconic semialdehyde. 4-Methylcatechol + Oxygen <=> 2-Hydroxy-5-methyl-cis,cis-muconic semialdehyde (R05295, EC 1.13.11.2). Catalysed by catechol 2,3-dioxygenase: PA27867_3221, PA27867_3465.
* OPC8-CoA <=> trans-2-Enoyl-OPC8-CoA. OPC8-CoA + FAD <=> trans-2-Enoyl-OPC8-CoA + FADH2 (R07888, EC 1.3.3.6). Catalysed by acyl-CoA oxidase: PA27867_3184.
* 3-Oxo-OPC8-CoA <=> OPC6-CoA. OPC6-CoA + Acetyl-CoA <=> CoA + 3-Oxo-OPC8-CoA (R07891, EC 2.3.1.16). Catalysed by acetyl-CoA acyltransferase: PA27867_0539, PA27867_1908.
* OPC6-CoA <=> trans-2-Enoyl-OPC6-CoA. OPC6-CoA + FAD <=> trans-2-Enoyl-OPC6-CoA + FADH2 (R07892, EC 1.3.3.6). Catalysed by acyl-CoA oxidase: PA27867_3184.
* 3-Oxo-OPC6-CoA <=> OPC4-CoA. OPC4-CoA + Acetyl-CoA <=> CoA + 3-Oxo-OPC6-CoA (R07895, EC 2.3.1.16). Catalysed by acetyl-CoA acyltransferase: PA27867_0539, PA27867_1908.
* OPC4-CoA <=> trans-2-Enoyl-OPC4-CoA. OPC4-CoA + FAD <=> trans-2-Enoyl-OPC4-CoA + FADH2 (R07896, EC 1.3.3.6). Catalysed by acyl-CoA oxidase: PA27867_3184.
* 3-Oxo-OPC4-CoA <=> (+)-7-Isojasmonic acid CoA. (+)-7-Isojasmonic acid CoA + Acetyl-CoA <=> CoA + 3-Oxo-OPC4-CoA (R07899, EC 2.3.1.16). Catalysed by acetyl-CoA acyltransferase: PA27867_0539, PA27867_1908.
* 2-Oxoglutarate <=> L-Glutamate. L-Glutamate + NADP+ + H2O <=> 2-Oxoglutarate + Ammonia + NADPH + H+ (R00248, EC 1.4.1.13). Catalysed by glutamate synthase (NADPH) large chain: PA27867_1826.
* D-Erythrose 4-phosphate + Glycerone phosphate <=> Sedoheptulose 1,7-bisphosphate. Sedoheptulose 1,7-bisphosphate <=> Glycerone phosphate + D-Erythrose 4-phosphate (R01829, EC 4.1.2.13). Catalysed by fructose-bisphosphate aldolase, class II: PA27867_2325.
* 5'-Methylthioadenosine <=> 5-Methylthio-D-ribose. 5'-Methylthioadenosine + H2O <=> Adenine + 5-Methylthio-D-ribose (R01401, EC 3.2.2.9). Catalysed by adenosylhomocysteine nucleosidase: PA27867_0029.
* 5-Methylthio-D-ribose <=> S-Methyl-5-thio-D-ribose 1-phosphate. ATP + 5-Methylthio-D-ribose <=> ADP + S-Methyl-5-thio-D-ribose 1-phosphate (R04143, EC 2.7.1.100). Catalysed by 5-methylthioribose kinase: PA27867_3453.
* Uroporphyrinogen III <=> Precorrin 2. 2 S-Adenosyl-L-methionine + Uroporphyrinogen III <=> 2 S-Adenosyl-L-homocysteine + Precorrin 2 (R03194, EC 2.1.1.107). Catalysed by uroporphyrin-III C-methyltransferase: PA27867_1084, PA27867_2178.
* Geranylgeranyl diphosphate <=> Prephytoene diphosphate. 2 Geranylgeranyl diphosphate <=> Diphosphate + Prephytoene diphosphate (R02065, EC 2.5.1.32). Catalysed by 15-cis-phytoene synthase: PA27867_1547.
* Prephytoene diphosphate <=> 15-cis-Phytoene. Prephytoene diphosphate <=> Diphosphate + 15-cis-Phytoene (R04218, EC 2.5.1.32). Catalysed by 15-cis-phytoene synthase: PA27867_1547.
* Dolichyl phosphate D-mannose + [Protein]-L-serine <=> (Man)1 (Ser/Thr)1. Dolichyl phosphate D-mannose + [Protein]-L-serine <=> Dolichyl phosphate + G13027 (R07620, EC 2.4.1.109). Catalysed by dolichyl-phosphate-mannose-protein mannosyltransferase: PA27867_2401.
* 5-Aminopentanoate <=> 5-Oxopentanoate. 5-Aminopentanoate + 2-Oxoglutarate <=> 5-Oxopentanoate + L-Glutamate (R02274, EC 2.6.1.48). Catalysed by 4-aminobutyrate aminotransferase / (S)-3-amino-2-methylpropionate transaminase / 5-aminovalerate transaminase: PA27867_0858, PA27867_0860.
* 5-Oxopentanoate <=> Glutarate. 5-Oxopentanoate + NAD+ + H2O <=> Glutarate + NADH + H+ (R02401, EC 1.2.1.20). Catalysed by succinate-semialdehyde dehydrogenase / glutarate-semialdehyde dehydrogenase: PA27867_0537, PA27867_1025, PA27867_3398.
* (S)-2-Hydroxyglutarate <=> 2-Oxoglutarate. (S)-2-Hydroxyglutarate + Quinone <=> 2-Oxoglutarate + Hydroquinone (R12217, EC 1.1.5.13). Catalysed by (S)-2-hydroxyglutarate dehydrogenase: PA27867_3237.
* Glutaryl-CoA <=> Crotonoyl-CoA. Glutaryl-CoA + Electron-transferring flavoprotein <=> Crotonoyl-CoA + Reduced electron-transferring flavoprotein + CO2 (R02488, EC 1.3.8.6). Catalysed by glutaryl-CoA dehydrogenase: PA27867_0644.
* L-2-Aminoadipate <=> 2-Oxoadipate. L-2-Aminoadipate + 2-Oxoglutarate <=> 2-Oxoadipate + L-Glutamate (R01939, EC 2.6.1.39). Catalysed by 2-aminoadipate transaminase: PA27867_3821.
* D-Glycerate <=> 2-Phospho-D-glycerate. D-Glycerate + ATP <=> 2-Phospho-D-glycerate + ADP (R08572, EC 2.7.1.165). Catalysed by glycerate 2-kinase: PA27867_0391.
* 2-Phosphoglycolate <=> Glycolate. 2-Phosphoglycolate + H2O <=> Glycolate + Orthophosphate (R01334, EC 3.1.3.18). Catalysed by phosphoglycolate phosphatase: PA27867_0096.
* Glycolate + Oxygen <=> Glyoxylate + Hydrogen peroxide (R00475, EC 1.1.3.15). Catalysed by glycolate dehydrogenase FAD-linked subunit: PA27867_1427.
* Glyoxylate + L-Glutamate <=> 2-Oxoglutarate + Glycine. Glycine + 2-Oxoglutarate <=> Glyoxylate + L-Glutamate (R00372, EC 2.6.1.-). Catalysed by 2-aminoadipate transaminase: PA27867_3821.
* Glyoxylate <=> Glycine. L-Alanine + Glyoxylate <=> Pyruvate + Glycine (R00369, EC 2.6.1.-). Catalysed by 2-aminoadipate transaminase: PA27867_3821.
* Malonyl-[acp] methyl ester <=> 3-Ketoglutaryl-[acp] methyl ester. Malonyl-[acp] methyl ester + Malonyl-[acyl-carrier protein] <=> 3-Ketoglutaryl-[acp] methyl ester + CO2 + Acyl-carrier protein (R10115, EC 2.3.1.179). Catalysed by 3-oxoacyl-[acyl-carrier-protein] synthase II: PA27867_0937, PA27867_1671.
* 3-Ketoglutaryl-[acp] methyl ester <=> 3-Hydroxyglutaryl-[acp] methyl ester. 3-Ketoglutaryl-[acp] methyl ester + NADPH + H+ <=> 3-Hydroxyglutaryl-[acp] methyl ester + NADP+ (R10116, EC 1.1.1.100). Catalysed by 3-oxoacyl-[acyl-carrier protein] reductase: PA27867_1788, PA27867_3106, PA27867_3441.
* Glutaryl-[acp] methyl ester <=> 3-Ketopimeloyl-[acp] methyl ester. Glutaryl-[acp] methyl ester + Malonyl-[acyl-carrier protein] <=> 3-Ketopimeloyl-[acp] methyl ester + CO2 + Acyl-carrier protein (R10119, EC 2.3.1.179). Catalysed by 3-oxoacyl-[acyl-carrier-protein] synthase II: PA27867_0937, PA27867_1671.
* 3-Ketopimeloyl-[acp] methyl ester <=> 3-Hydroxypimeloyl-[acp] methyl ester. 3-Ketopimeloyl-[acp] methyl ester + NADPH + H+ <=> 3-Hydroxypimeloyl-[acp] methyl ester + NADP+ (R10120, EC 1.1.1.100). Catalysed by 3-oxoacyl-[acyl-carrier protein] reductase: PA27867_1788, PA27867_3106, PA27867_3441.
* Uridine <=> alpha-D-Ribose 1-phosphate. Uridine + Orthophosphate <=> Uracil + alpha-D-Ribose 1-phosphate (R01876, EC 2.4.2.3). Catalysed by uridine phosphorylase: PA27867_0145.
* Thiamin monophosphate <=> Thiamin diphosphate. ATP + Thiamin monophosphate <=> ADP + Thiamin diphosphate (R00617, EC 2.7.4.16). Catalysed by thiamine-monophosphate kinase: PA27867_2134.
* 2-Methoxy-6-all-trans-polyprenyl-1,4-benzoquinol <=> 5-Methoxy-2-methyl-3-(all-trans-polyprenyl)benzene-1,4-diol. S-Adenosyl-L-methionine + 2-Methoxy-6-all-trans-polyprenyl-1,4-benzoquinol <=> S-Adenosyl-L-homocysteine + 5-Methoxy-2-methyl-3-(all-trans-polyprenyl)benzene-1,4-diol (R09737, EC 2.1.1.201). Catalysed by demethylmenaquinone methyltransferase / 2-methoxy-6-polyprenyl-1,4-benzoquinol methylase: PA27867_0259.
* UDP-glucose <=> UDP-glucuronate. UDP-glucose + H2O + 2 NAD+ <=> UDP-glucuronate + 2 NADH + 2 H+ (R00286, EC 1.1.1.22). Catalysed by UDPglucose 6-dehydrogenase: PA27867_0493.
* Xylitol <=> D-Xylulose. Xylitol + NAD+ <=> D-Xylulose + NADH + H+ (R01896, EC 1.1.1.14). Catalysed by L-iditol 2-dehydrogenase: PA27867_3982.
* D-Xylulose <=> D-Xylulose 5-phosphate. ATP + D-Xylulose <=> ADP + D-Xylulose 5-phosphate (R01639, EC 2.7.1.17). Catalysed by xylulokinase: PA27867_0392.
* trans-Cinnamate <=> cis-3-(3-Carboxyethenyl)-3,5-cyclohexadiene-1,2-diol. trans-Cinnamate + Oxygen + NADH + H+ <=> cis-3-(3-Carboxyethenyl)-3,5-cyclohexadiene-1,2-diol + NAD+ (R06783, EC 1.14.12.19). Catalysed by 3-phenylpropionate/trans-cinnamate dioxygenase ferredoxin reductase component: PA27867_2785; 3-phenylpropionate/trans-cinnamate dioxygenase ferredoxin component: PA27867_1796, PA27867_2171.
* 3-Oxoadipyl-CoA <=> Succinyl-CoA. Succinyl-CoA + Acetyl-CoA <=> CoA + 3-Oxoadipyl-CoA (R00829, EC 2.3.1.16). Catalysed by acetyl-CoA acyltransferase: PA27867_0539, PA27867_1908.
* L-Leucine <=> 4-Methyl-2-oxopentanoate. L-Leucine + 2-Oxoglutarate <=> 4-Methyl-2-oxopentanoate + L-Glutamate (R01090, EC 2.6.1.42). Catalysed by branched-chain amino acid aminotransferase: PA27867_2240.
* 4-Methyl-2-oxopentanoate + Thiamin diphosphate <=> 3-Methyl-1-hydroxybutyl-ThPP + CO2 (R07601, EC 1.2.4.4). Catalysed by 2-oxoisovalerate dehydrogenase E1 component subunit alpha: PA27867_3794; 2-oxoisovalerate dehydrogenase E1 component subunit beta: PA27867_3793.
* 3-Methyl-1-hydroxybutyl-ThPP + Enzyme N6-(lipoyl)lysine <=> [Dihydrolipoyllysine-residue (2-methylpropanoyl)transferase] S-(3-methylbutanoyl)dihydrolipoyllysine + Thiamin diphosphate (R07602, EC 1.2.4.4). Catalysed by 2-oxoisovalerate dehydrogenase E1 component subunit alpha: PA27867_3794; 2-oxoisovalerate dehydrogenase E1 component subunit beta: PA27867_3793.
* [Dihydrolipoyllysine-residue (2-methylpropanoyl)transferase] S-(3-methylbutanoyl)dihydrolipoyllysine <=> 3-Methylbutanoyl-CoA + Enzyme N6-(dihydrolipoyl)lysine. 3-Methylbutanoyl-CoA + Enzyme N6-(dihydrolipoyl)lysine <=> CoA + [Dihydrolipoyllysine-residue (2-methylpropanoyl)transferase] S-(3-methylbutanoyl)dihydrolipoyllysine (R04097, EC 2.3.1.168). Catalysed by 2-oxoisovalerate dehydrogenase E2 component (dihydrolipoyl transacylase): PA27867_3792.
* L-Galactose <=> L-Galactono-1,4-lactone. L-Galactose + NAD+ <=> L-Galactono-1,4-lactone + NADH + H+ (R07675, EC 1.1.1.122). Catalysed by D-threo-aldose 1-dehydrogenase: PA27867_0072, PA27867_1241.
* Oxaloacetate <=> L-Aspartate. L-Aspartate + 2-Oxoglutarate <=> Oxaloacetate + L-Glutamate (R00355, EC 2.6.1.1). Catalysed by aspartate aminotransferase: PA27867_0298.
* 5,10-Methylenetetrahydromethanopterin <=> 5-Methyl-5,6,7,8-tetrahydromethanopterin. 5,10-Methylenetetrahydromethanopterin + Reduced coenzyme F420 <=> 5-Methyl-5,6,7,8-tetrahydromethanopterin + Coenzyme F420 (R04464, EC 1.5.98.2). Catalysed by 5,10-methylenetetrahydromethanopterin reductase: PA27867_2020.
* (6Z,9Z,12Z,15Z,18Z,21Z)-Tetracosahexaenoyl-CoA => (2E,6Z,9Z,12Z,15Z,18Z,21Z)-Tetracosaheptaenoyl-CoA. (6Z,9Z,12Z,15Z,18Z,21Z)-Tetracosahexaenoyl-CoA + Oxygen <=> (2E,6Z,9Z,12Z,15Z,18Z,21Z)-Tetracosaheptaenoyl-CoA + Hydrogen peroxide (R07934, EC 1.3.3.6). Catalysed by acyl-CoA oxidase: PA27867_3184.
* (6Z,9Z,12Z,15Z,18Z)-Tetracosapentaenoyl-CoA => (2E,6Z,9Z,12Z,15Z,18Z)-Tetracosahexaenoyl-CoA. (6Z,9Z,12Z,15Z,18Z)-Tetracosapentaenoyl-CoA + Oxygen <=> (2E,6Z,9Z,12Z,15Z,18Z)-Tetracosahexaenoyl-CoA + Hydrogen peroxide (R07950, EC 1.3.3.6). Catalysed by acyl-CoA oxidase: PA27867_3184.
* Anthraniloyl-CoA <=> 2-Methylquinolin-4-ol. Anthraniloyl-CoA + 2 Malonyl-CoA <=> 2-Methylquinolin-4-ol + 3 CO2 + 3 CoA (R12049, EC 2.3.1.-). Catalysed by acyl carrier protein: PA27867_1672.
* Indoleglycerol phosphate <=> Indole. Indoleglycerol phosphate <=> Indole + D-Glyceraldehyde 3-phosphate (R02340, EC 4.2.1.20). Catalysed by tryptophan synthase alpha chain: PA27867_1828; tryptophan synthase beta chain: PA27867_1829.
* Acetate <=> Acetyl-CoA. ATP + Acetate + CoA <=> AMP + Diphosphate + Acetyl-CoA (R00235, EC 6.2.1.1). Catalysed by acetyl-CoA synthetase: PA27867_0511, PA27867_1411, PA27867_3341.
* 5,10-Methylenetetrahydrofolate <=> 5-Methyltetrahydrofolate. 5-Methyltetrahydrofolate + NAD+ <=> 5,10-Methylenetetrahydrofolate + NADH + H+ (R07168, EC 1.5.1.54). Catalysed by methylenetetrahydrofolate reductase (NADH): PA27867_1156.

This pathway is Metabolic pathways - Cryobacterium arcticum.
KEGG pathway cart01100
